KDO2-Lipid A biosynthesis in Coxiella burnetii RSA 493
Subsystem of Coxiella_burnetii_RSA_493_SEED_model (yw595/SEED), a genome-scale metabolic model of Coxiella burnetii RSA 493. It holds 12 reactions and 11 genes.

reaction | equation | compartment | EC | gene rule | PMID
rxn06729: (R)-3-Hydroxytetradecanoly-[acyl-carrier-protein]:UDP-N-acetyl- | UDP-N-acetylglucosamine + HMA => UDP-3-O-(beta-hydroxymyristoyl)-N-acetylglucosamine + ACP | cytosol | 2.3.1.129 | peg.589 | -
rxn03146: UDP-3-O-acetylglucosamine deacetylase | H2O + UDP-3-O-(beta-hydroxymyristoyl)-N-acetylglucosamine <=> Acetate + UDP-3-O-(beta-hydroxymyristoyl)-D-glucosamine | cytosol | 3.5.1.- | peg.136 | -
rxn06723: UDP-3-O-(3-hydroxymyristoyl)glucosamine acyltransferase | UDP-3-O-(beta-hydroxymyristoyl)-D-glucosamine + HMA => H+ + UDP-2,3-bis(3-hydroxytetradecanoyl)glucosamine + ACP | cytosol | 2.3.1.- | peg.587 | -
rxn03130: UDP-2,3-bis(3-hydroxytetradecanoyl)glucosamine diphosphatase | H2O + UDP-2,3-bis(3-hydroxytetradecanoyl)glucosamine => UMP + Lipid X | cytosol | 3.6.1.- | peg.1416 | -
rxn03159: UDP-2,3-bis(3-hydroxytetradecanoyl)-beta-D-glucosamine:2,3-bis-(3- | UDP-2,3-bis(3-hydroxytetradecanoyl)glucosamine + Lipid X <=> UDP + Lipid A disaccharide | cytosol | 2.4.1.182 | peg.594 | -
rxn03181: ATP:2,3,2',3'-tetrakis(3-hydroxytetradecanoyl)-D-glucosaminyl-beta- | ATP + Lipid A disaccharide <=> ADP + Lipid IV(A) | cytosol | 2.7.1.130 | peg.820 | -
rxn03182: 3-deoxy-D-manno-octulosonic acid transferase | CMP-KDO + Lipid IV(A) <=> CMP + KDO-lipid IV(A) | cytosol | 2.-.-.- | peg.60 | -
rxn03439: 3-deoxy-D-manno-octulosonic acid transferase | CMP-KDO + KDO-lipid IV(A) <=> CMP + kdo2-lipid iva | cytosol | 2.-.-.- | peg.60 | -
rxn02331: 2-Dehydro-3-deoxy-D-octonate-8-phosphate | H2O + Phosphoenolpyruvate + D-Arabinose5-phosphate => Phosphate + H+ + 3-Deoxy-D-manno-octulosonate8-phosphate | cytosol | 4.1.2.16 | peg.1601 | -
rxn02404: 3-Deoxy-D-manno-octulosonate-8-phosphate 8-phosphohydrolase | H2O + 3-Deoxy-D-manno-octulosonate8-phosphate => Phosphate + H+ + KDO | cytosol | 3.1.3.45 | peg.719 | -
rxn02405: CTP:3-deoxy-D-manno-octulosonate cytidylyltransferase | CTP + KDO => PPi + CMP-KDO | cytosol | 2.7.7.38 | peg.458 | -
rxn01117: D-Arabinose-5-phosphate ketol-isomerase | D-Arabinose5-phosphate <=> D-Ribulose5-phosphate | cytosol | 5.3.1.13 | peg.720 | -